A KEGG organism pathway
Organism: Clavispora lusitaniae ATCC 42720 (Eukaryotes > Fungi > Ascomycetes > Pichiomycetes)
Genes are placed on KEGG's reference pathway by orthology. The organism may not use every step.

Reaction sequence 1 (genes listed for only part of it):
(1) GTP => Formamidopyrimidine nucleoside triphosphate. GTP + H2O <=> Formamidopyrimidine nucleoside triphosphate (R00428, EC 3.5.4.16). Catalysed by GTP cyclohydrolase IA: CLUG_01801.
(2) Formamidopyrimidine nucleoside triphosphate => 2,5-Diaminopyrimidine nucleoside triphosphate. Formamidopyrimidine nucleoside triphosphate + H2O <=> 2,5-Diaminopyrimidine nucleoside triphosphate + Formate (R05046, EC 3.5.4.16). Catalysed by GTP cyclohydrolase IA: CLUG_01801.
(3) 2,5-Diaminopyrimidine nucleoside triphosphate <=> 2,5-Diamino-6-(5'-triphosphoryl-3',4'-trihydroxy-2'-oxopentyl)-amino-4-oxopyrimidine (R05048, EC 3.5.4.16). Catalysed by GTP cyclohydrolase IA: CLUG_01801.
(4) 2,5-Diamino-6-(5'-triphosphoryl-3',4'-trihydroxy-2'-oxopentyl)-amino-4-oxopyrimidine => 7,8-Dihydroneopterin 3'-triphosphate. 7,8-Dihydroneopterin 3'-triphosphate + H2O <=> 2,5-Diamino-6-(5'-triphosphoryl-3',4'-trihydroxy-2'-oxopentyl)-amino-4-oxopyrimidine (R04639, EC 3.5.4.16). Catalysed by GTP cyclohydrolase IA: CLUG_01801.
(5) 7,8-Dihydroneopterin 3'-triphosphate => Dihydroneopterin phosphate. Reaction R04638. No gene is listed for this step.
(6) Dihydroneopterin phosphate => 7,8-Dihydroneopterin. Reaction R04621. No gene is listed for this step.
* Alternative to steps 5-6: 7,8-Dihydroneopterin 3'-triphosphate => 7,8-Dihydroneopterin. 7,8-Dihydroneopterin 3'-triphosphate + 3 H2O <=> 7,8-Dihydroneopterin + 3 Orthophosphate (R04620, EC 3.1.3.1). Catalysed by alkaline phosphatase: CLUG_05283.
(7) 7,8-Dihydroneopterin => 6-(Hydroxymethyl)-7,8-dihydropterin. 7,8-Dihydroneopterin <=> Glycolaldehyde + 6-(Hydroxymethyl)-7,8-dihydropterin (R03504, EC 4.1.2.25). Catalysed by dihydroneopterin aldolase / 2-amino-4-hydroxy-6-hydroxymethyldihydropteridine diphosphokinase / dihydropteroate synthase: CLUG_03386.
(8) 6-(Hydroxymethyl)-7,8-dihydropterin => 6-Hydroxymethyl-7,8-dihydropterin diphosphate. ATP + 6-(Hydroxymethyl)-7,8-dihydropterin <=> AMP + 6-Hydroxymethyl-7,8-dihydropterin diphosphate (R03503, EC 2.7.6.3). Catalysed by dihydroneopterin aldolase / 2-amino-4-hydroxy-6-hydroxymethyldihydropteridine diphosphokinase / dihydropteroate synthase: CLUG_03386.
(9) From the product of step 7: 6-(Hydroxymethyl)-7,8-dihydropterin => Dihydropteroate. 6-(Hydroxymethyl)-7,8-dihydropterin + 4-Aminobenzoate <=> Dihydropteroate + H2O (R03066, EC 2.5.1.15). Catalysed by dihydroneopterin aldolase / 2-amino-4-hydroxy-6-hydroxymethyldihydropteridine diphosphokinase / dihydropteroate synthase: CLUG_03386.
(10) From the product of step 8: 6-Hydroxymethyl-7,8-dihydropterin diphosphate => Dihydropteroate. 6-Hydroxymethyl-7,8-dihydropterin diphosphate + 4-Aminobenzoate <=> Diphosphate + Dihydropteroate (R03067, EC 2.5.1.15). Catalysed by dihydroneopterin aldolase / 2-amino-4-hydroxy-6-hydroxymethyldihydropteridine diphosphokinase / dihydropteroate synthase: CLUG_03386.
(11) Dihydropteroate => Dihydrofolate. ATP + Dihydropteroate + L-Glutamate <=> ADP + Orthophosphate + Dihydrofolate (R02237, EC 6.3.2.12, 6.3.2.17). Catalysed by folylpolyglutamate synthase: CLUG_05103; dihydrofolate synthase: CLUG_05665.
(12) Dihydrofolate <=> Tetrahydrofolate. Tetrahydrofolate + NAD+ <=> Dihydrofolate + NADH + H+ (R00936, EC 1.5.1.3). Catalysed by dihydrofolate reductase: CLUG_01096. Alternatively: Tetrahydrofolate + NADP+ <=> Dihydrofolate + NADPH + H+ (R00939, EC 1.5.1.3). Catalysed by dihydrofolate reductase: CLUG_01096.

Further reactions:
* GTP => 2,5-Diamino-6-(5-phospho-D-ribosylamino)pyrimidin-4(3H)-one. GTP + 4 H2O <=> Formate + 2,5-Diamino-6-(5-phospho-D-ribosylamino)pyrimidin-4(3H)-one + 2 Orthophosphate (R00425, EC 3.5.4.25). Catalysed by GTP cyclohydrolase II: CLUG_01880.
* Dihydrofolate <=> Folate. Dihydrofolate + NAD+ <=> Folate + NADH + H+ (R02235, EC 1.5.1.3). Catalysed by dihydrofolate reductase: CLUG_01096.
* Folate => Tetrahydrofolate. Tetrahydrofolate + 2 NAD+ <=> Folate + 2 NADH + 2 H+ (R00937, EC 1.5.1.3). Catalysed by dihydrofolate reductase: CLUG_01096.
* Tetrahydrofolate <=> THF-L-glutamate. ATP + Tetrahydrofolate + L-Glutamate <=> ADP + Orthophosphate + THF-L-glutamate (R00942, EC 6.3.2.17). Catalysed by folylpolyglutamate synthase: CLUG_05103.
* Folate => Tetrahydrofolate. Tetrahydrofolate + 2 NADP+ <=> Folate + 2 NADPH + 2 H+ (R00940, EC 1.5.1.3). Catalysed by dihydrofolate reductase: CLUG_01096.
* Dihydrofolate <=> Folate. Dihydrofolate + NADP+ <=> Folate + NADPH + H+ (R02236, EC 1.5.1.3). Catalysed by dihydrofolate reductase: CLUG_01096.
* 4a-Hydroxytetrahydrobiopterin => Dihydrobiopterin. 4a-Hydroxytetrahydrobiopterin <=> Dihydrobiopterin + H2O (R04734, EC 4.2.1.96). Catalysed by 4a-hydroxytetrahydrobiopterin dehydratase: CLUG_00329.
* 7,8-Dihydrobiopterin => Tetrahydrobiopterin. Tetrahydrobiopterin + NADP+ <=> 7,8-Dihydrobiopterin + NADPH + H+ (R11765, EC 1.5.1.3). Catalysed by dihydrofolate reductase: CLUG_01096.
* Chorismate => 4-Amino-4-deoxychorismate. Chorismate + L-Glutamine <=> 4-Amino-4-deoxychorismate + L-Glutamate (R01716, EC 2.6.1.85). Catalysed by para-aminobenzoate synthetase: CLUG_02566.
* 4-Amino-4-deoxychorismate => 4-Aminobenzoate. 4-Amino-4-deoxychorismate <=> 4-Aminobenzoate + Pyruvate (R05553, EC 4.1.3.38). Catalysed by 4-amino-4-deoxychorismate lyase: CLUG_04530.
* THF-polyglutamate <=> THF-polyglutamate. ATP + THF-polyglutamate(n) + L-Glutamate <=> ADP + Orthophosphate + THF-polyglutamate(n+1) (R04241, EC 6.3.2.17). Catalysed by folylpolyglutamate synthase: CLUG_05103.

Compounds on the reference map, across all species:
GTP; Tetrahydrofolate; 5-Phospho-alpha-D-ribose 1-diphosphate; 4-Hydroxybenzoate; Chorismate; Glycolaldehyde; Dihydrobiopterin; Tetrahydrobiopterin; Dihydrofolate; Folate; 4-Aminobenzoate; Sepiapterin; Dihydropteroate; 5,6,7,8-Tetrahydromethanopterin; 6-(Hydroxymethyl)-7,8-dihydropterin; 2,5-Diamino-6-(5-phospho-D-ribosylamino)pyrimidin-4(3H)-one; Pyrimidodiazepine; 7,8-Dihydrobiopterin; THF-polyglutamate; 6-Pyruvoyltetrahydropterin; 6-Lactoyl-5,6,7,8-tetrahydropterin; 6-Hydroxymethyl-7,8-dihydropterin diphosphate; 7,8-Dihydroneopterin; 7,8-Dihydroneopterin 3'-triphosphate; Formamidopyrimidine nucleoside triphosphate; 2,5-Diaminopyrimidine nucleoside triphosphate; Molybdopterin; Dihydroneopterin phosphate; Neopterin; 7,8-Dihydromethanopterin; 2,5-Diamino-6-(5'-triphosphoryl-3',4'-trihydroxy-2'-oxopentyl)-amino-4-oxopyrimidine; Biopterin; THF-L-glutamate; 4-Amino-4-deoxychorismate; 4a-Hydroxytetrahydrobiopterin; 7-Cyano-7-carbaguanine; 7-Aminomethyl-7-carbaguanine; Molybdoenzyme molybdenum cofactor; Precursor Z; Tetrahydrosarcinapterin; Adenylated molybdopterin; Guanylyl molybdenum cofactor; 6-Carboxy-5,6,7,8-tetrahydropterin; 7-Carboxy-7-carbaguanine; L-threo-Tetrahydrobiopterin; 4-(beta-D-Ribofuranosyl)aniline 5'-phosphate; N-[(7,8-Dihydropterin-6-yl)methyl]-4-(beta-D-ribofuranosyl)aniline 5'-phosphate; 7,8-Dihydroneopterin 2'-phosphate; 7,8-Dihydroneopterin 2',3'-cyclic phosphate; 5,6,7,8-Tetrahydromonapterin; 7,8-Dihydromonapterin; 7,8-Dihydroxanthopterin; 7,8-Dihydromonapterin 3'-triphosphate; 4-(beta-D-Ribofuranosyl)phenol 5'-phosphate; (8S)-3',8-Cyclo-7,8-dihydroguanosine 5'-triphosphate; Cytidylyl molybdenum cofactor; Thio-molybdenum cofactor; 6-(1'-Hydroxy-2'-oxopropyl)-tetrahydropterin

This pathway is Folate biosynthesis - Clavispora lusitaniae ATCC 42720.
KEGG pathway clu00790
Class: Metabolism > Metabolism of cofactors and vitamins

Related pathways:
* Purine metabolism; Phenylalanine, tyrosine and tryptophan biosynthesis; One carbon pool by folate; Methane metabolism
